Starch and sucrose metabolism in Spirochaeta thermophila (strain ATCC 49972 / DSM 6192 / RI 19.B1)
Subsystem of Path2Models BMID000000140398, a genome-scale metabolic model of Spirochaeta thermophila (strain ATCC 49972 / DSM 6192 / RI 19.B1). It holds 24 reactions and 30 genes.
The model assigns no subsystems; reactions are grouped by the KEGG pathway of their KEGG reaction, so a group may be only a fragment of its pathway. Arrows are two-way because the pipeline did not curate directions.

1. alpha-D-Glucose 6-phosphate ketol-isomerase, EC 5.3.1.9
   beta-D-fructofuranose 6-phosphate(2-) ⇌ alpha-D-glucose 6-phosphate(2-)  (intracellular)
   Genes: STHERM_c20070 or MetaCyc_GI3Y_2006_MONOMER

2. alpha-D-Glucose 1-phosphate 1,6-phosphomutase, EC 5.4.2.10, 5.4.2.2, 5.4.2.5, 5.4.2.6, 5.4.2.8
   alpha-D-glucose 6-phosphate(2-) ⇌ alpha-D-glucose 1-phosphate(2-)  (intracellular)
   Genes: STHERM_c11950 or MetaCyc_GI3Y_1195_MONOMER

3. UTP:alpha-D-glucose-1-phosphate uridylyltransferase, EC 2.7.7.9
   H(+) + diphosphate(3-) + UDP-D-glucose(2-) ⇌ H(+) + UTP (3-) + alpha-D-glucose 1-phosphate(2-)  (intracellular)
   Genes: STHERM_c01020 or MetaCyc_GI3Y_102_MONOMER

4. ATP:alpha-D-glucose-1-phosphate adenylyltransferase, EC 2.7.7.27
   H(+) + ATP + alpha-D-glucose 1-phosphate(2-) ⇌ diphosphate(3-) + ADP-D-glucose  (intracellular)
   Genes: STHERM_c07550 or MetaCyc_GI3Y_755_MONOMER

5. ADP-glucose:1,4-alpha-D-glucan 4-alpha-D-glucosyltransferase, EC 2.4.1.21
   linear maltodextrin + ADP ⇌ ADP-D-glucose + linear maltodextrin  (intracellular)
   Genes: STHERM_c07560

6. 1,4-alpha-D-Glucan:orthophosphate alpha-D-glucosyltransferase, EC 2.4.1.1
   linear maltodextrin + alpha-D-glucose 1-phosphate(2-) ⇌ starch + phosphate  (intracellular)
   Genes: STHERM_c14440

7. 1,4-alpha-D-Glucan glucohydrolase, EC 3.2.1.10, 3.2.1.3
   starch + H2O ⇌ starch + alpha-D-glucose  (intracellular)
   Genes: STHERM_c15010

8. ATP:alpha-D-glucose 6-phosphotransferase, EC 2.7.1.1, 2.7.1.2
   H(+) + alpha-D-glucose 6-phosphate(2-) + ADP ⇌ ATP + alpha-D-glucose  (intracellular)
   Genes: STHERM_c06370

9. sucrose alpha-glucohydrolase, EC 3.2.1.20, 3.2.1.21, 3.2.1.22, 3.2.1.26, 3.2.1.48
   sucrose + H2O ⇌ beta-D-fructofuranose + alpha-D-glucose  (intracellular)
   Genes: STHERM_c10190

10. D-Glucoside glucohydrolase, EC 3.2.1.21
   H2O + D-glucoside ⇌ a primary alcohol + alpha-D-glucose  (intracellular)
   Genes: STHERM_c04000 or STHERM_c13940 or STHERM_c14600 or STHERM_c17240 or STHERM_c21030

11. maltose glucohydrolase, EC 3.2.1.20
   maltose + H2O ⇌ 2 alpha-D-glucose  (intracellular)
   Genes: STHERM_c10190

12. Isomaltose 6-alpha-D-glucanohydrolase, EC 3.2.1.10, 3.2.1.21
   H2O + isomaltose ⇌ D-glucopyranose + alpha-D-glucose  (intracellular)
   Genes: STHERM_c15010 or MetaCyc_GI3Y_1501_MONOMER

13. alpha-D-Glucose 6-phosphate phosphohydrolase, EC 3.1.3.9
   H2O + alpha-D-glucose 6-phosphate(2-) ⇌ phosphate + alpha-D-glucose  (intracellular)
   Genes: STHERM_c06370

14. Maltose:phosphate 1-beta-D-glucosyltransferase, EC 2.4.1.8
   maltose + phosphate ⇌ D-glucopyranose + beta-D-glucose 1-phosphate(2-)  (intracellular)
   Genes: STHERM_c15330

15. beta-D-Glucose 1-phosphate 1,6-phosphomutase, EC 5.4.2.6
   beta-D-glucose 1-phosphate(2-) ⇌ beta-D-glucose 6-phosphate(2-)  (intracellular)
   Genes: STHERM_c15310 or MetaCyc_GI3Y_1531_MONOMER

16. 1,4-alpha-D-Glucan:1,4-alpha-D-glucan 4-alpha-D-glycosyltransferase, EC 2.4.1.25
   maltose ⇌ D-glucopyranose + linear maltodextrin  (intracellular)
   Genes: STHERM_c10190

17. ATP:D-fructose 6-phosphotransferase, EC 2.7.1.1, 2.7.1.4
   H(+) + ADP + beta-D-fructofuranose 6-phosphate(2-) ⇌ beta-D-fructofuranose + ATP  (intracellular)
   Genes: STHERM_c18040

18. sucrose:phosphate alpha-D-glucosyltransferase, EC 2.4.1.7
   sucrose + phosphate ⇌ beta-D-fructofuranose + alpha-D-glucose 1-phosphate(2-)  (intracellular)
   Genes: STHERM_c12800

19. UDP-glucose:NAD+ 6-oxidoreductase, EC 1.1.1.22
   H2O + UDP-D-glucose(2-) + 2 NAD(+) ⇌ 3 H(+) + 2 NADH(2-) + UDP-alpha-D-glucuronate(3-)  (intracellular)
   Genes: STHERM_c00110 or MetaCyc_GI3Y_11_MONOMER

20. UDP-glucuronate 4-epimerase, EC 5.1.3.6
   UDP-alpha-D-galacturonate ⇌ UDP-alpha-D-glucuronate(3-)  (intracellular)
   Genes: STHERM_c00500

21. 1,4-beta-D-Glucan glucohydrolase, EC 3.2.1.21
   H2O + Cellulose ⇌ beta-D-glucose + Cellulose  (intracellular)
   Genes: STHERM_c04000 or STHERM_c13940 or STHERM_c14600 or STHERM_c17240 or STHERM_c21030

22. cellobiose glucohydrolase, EC 3.2.1.21
   H2O + cellobiose ⇌ 2 beta-D-glucose  (intracellular)
   Genes: STHERM_c04000 or STHERM_c13940 or STHERM_c14600 or STHERM_c17240 or STHERM_c21030

23. 1,4-(1,3;1,4)-beta-D-Glucan 4-glucanohydrolase, EC 3.2.1.4, 3.2.1.91
   H2O + Cellulose ⇌ cellobiose + Cellulose  (intracellular)
   Genes: STHERM_c14520 or STHERM_c20620

24. D-xylose xylohydrolase, EC 3.2.1.37
   H2O + 1,4-beta-D-Xylan ⇌ D-xylose + 1,4-beta-D-Xylan  (intracellular)
   Genes: STHERM_c18500

Genes: STHERM_c20070, MetaCyc_GI3Y_2006_MONOMER, STHERM_c11950, MetaCyc_GI3Y_1195_MONOMER, STHERM_c06370, STHERM_c01020, MetaCyc_GI3Y_102_MONOMER, STHERM_c00110, MetaCyc_GI3Y_11_MONOMER, STHERM_c18040, STHERM_c04000, STHERM_c13940, STHERM_c14600, STHERM_c17240, STHERM_c21030, STHERM_c18500, STHERM_c10190, STHERM_c14520, STHERM_c20620, STHERM_c00500, STHERM_c07550, MetaCyc_GI3Y_755_MONOMER, STHERM_c15310, MetaCyc_GI3Y_1531_MONOMER, STHERM_c15330, STHERM_c14440, STHERM_c07560, STHERM_c12800, STHERM_c15010, MetaCyc_GI3Y_1501_MONOMER